Nucleotide Salvage Pathway in Streptomyces coelicolor A3(2)
Subsystem of Slividans (jrvalverde/adyn), a genome-scale metabolic model of Streptomyces coelicolor A3(2). It holds 104 reactions and 50 genes.

- H2O + 2',3'-Cyclic UMP → H+ + 3'-UMP in the extracellular. 2',3'-cyclic-nucleotide phosphodiesterase (UMP) (EC 3.1.4.16), encoded by SCO2015.
- H2O + 3'-UMP → Phosphate + Uridine in the extracellular. 3'-nucleotidase (UMP), encoded by SCO2015.
- H2O + 2',3'-Cyclic CMP → H+ + 3'-cmp in the extracellular. 2',3'-cyclic-nucleotide phosphodiesterase (CMP) (EC 3.1.4.16), encoded by SCO2015.
- H2O + 3'-cmp → Cytidine + Phosphate in the extracellular. 3'-nucleotidase (CMP), encoded by SCO2015.
- H2O + 2',3'-Cyclic AMP → H+ + 3'-AMP in the extracellular. 2',3'-cyclic-nucleotide phosphodiesterase (AMP) (EC 3.1.4.16), encoded by SCO2015.
- H2O + 3'-AMP → Adenosine + Phosphate in the extracellular. 3'-nucleotidase (AMP), encoded by SCO2015.
- H2O + 2',3'-Cyclic GMP → H+ + 3'-GMP in the extracellular. 2',3'-cyclic-nucleotide phosphodiesterase (GMP) (EC 3.1.4.16), encoded by SCO2015.
- H2O + 3'-GMP → Guanosine + Phosphate in the extracellular. 3'-nucleotidase (GMP), encoded by SCO2015.
- H+ + H2O + Adenosine → Ammonium + Inosine in the cytoplasm. Adenosine deaminase (EC 3.5.4.4), encoded by SCO2546 or SCO4644 or SCO4901 or SCO5662 or SCO7268.
- H2O + Inosine → D-Ribose + Hypoxanthine in the cytoplasm. Inosine hydrolase (EC 3.2.2.8), encoded by SCO3779.
- H2O + NAD+ + Hypoxanthine → H+ + NADH + Xanthine in the cytoplasm. hypoxanthine dehydrogenase (EC 1.17.1.4), encoded by (SCO4971 and SCO4972) or (SCO0689 and SCO0690 and SCO0691) or (SCO1132 and SCO1133 and SCO1134).
- Phosphate + Xanthosine ⇌ alpha-D-Ribose 1-phosphate + Xanthine in the cytoplasm. purine-nucleoside phosphorylase (Xanthosine) (EC 2.4.2.1), encoded by SCO4917.
- Adenosine + Phosphate ⇌ Adenine + alpha-D-Ribose 1-phosphate in the cytoplasm. purine-nucleoside phosphorylase (Adenosine) (EC 2.4.2.1), encoded by SCO4917.
- Adenine + 5-Phospho-alpha-D-ribose 1-diphosphate → AMP + Diphosphate in the cytoplasm. adenine phosphoribosyltransferase (EC 2.4.2.7), encoded by SCO1514.
- Phosphate + Deoxyadenosine ⇌ Adenine + 2-Deoxy-D-ribose 1-phosphate in the cytoplasm. purine-nucleoside phosphorylase (Deoxyadenosine) (EC 2.4.2.1), encoded by SCO4917.
- Phosphate + Deoxyuridine ⇌ 2-Deoxy-D-ribose 1-phosphate + Uracil in the cytoplasm. deoxyuridine phosphorylase (EC 2.4.2.4), encoded by SCO4890.
- Phosphate + Deoxyguanosine ⇌ 2-Deoxy-D-ribose 1-phosphate + Guanine in the cytoplasm. purine-nucleoside phosphorylase (Deoxyguanosine) (EC 2.4.2.1), encoded by SCO4917.
- Phosphate + Deoxyinosine ⇌ 2-Deoxy-D-ribose 1-phosphate + Hypoxanthine in the cytoplasm. purine-nucleoside phosphorylase (Deoxyinosine) (EC 2.4.2.1), encoded by SCO4917.
- Phosphate + Thymidine ⇌ 2-Deoxy-D-ribose 1-phosphate + Thymine in the cytoplasm. thymidine phosphorylase (EC 2.4.2.4), encoded by SCO4890.
- Hypoxanthine + 5-Phospho-alpha-D-ribose 1-diphosphate → Diphosphate + IMP in the cytoplasm. hypoxanthine phosphoribosyltransferase (Hypoxanthine) (EC 2.4.2.8), encoded by SCO3405.
- Phosphate + Inosine ⇌ alpha-D-Ribose 1-phosphate + Hypoxanthine in the cytoplasm. purine-nucleoside phosphorylase (Inosine) (EC 2.4.2.1), encoded by SCO4917.
- Phosphate + Guanosine ⇌ alpha-D-Ribose 1-phosphate + Guanine in the cytoplasm. purine-nucleoside phosphorylase (Guanosine) (EC 2.4.2.1), encoded by SCO4917.
- 5-Phospho-alpha-D-ribose 1-diphosphate + Guanine → Diphosphate + GMP in the cytoplasm. guanine phosphoribosyltransferase (EC 2.4.2.8), encoded by SCO3405.
- ATP + GMP → ADP + GDP in the cytoplasm. guanylate kinase (GMP:ATP, irreversible) (EC 2.7.4.8), encoded by SCO1479.
- GMP + dATP → GDP + dADP in the cytoplasm. guanylate kinase (GMP:dATP, irreversible) (EC 2.7.4.8), encoded by SCO1479.
- ATP + dAMP ⇌ ADP + dADP in the cytoplasm. deoxyadenylate kinase (EC 2.7.4.11), encoded by SCO4723.
- ATP + dADP ⇌ ADP + dATP in the cytoplasm. nucleoside-diphosphate kinase (ATP:dADP) (EC 2.7.4.6), encoded by SCO2612.
- H+ + H2O + dATP → Ammonium + dITP in the cytoplasm. dATP amine hydrolysis (spontaneous), spontaneous (no gene).
- H2O + dITP → H+ + Diphosphate + dIMP in the cytoplasm. Nucleoside triphosphate pyrophosphorylase (ditp) (EC 3.6.1.19), encoded by SCO2902.
- H2O + dATP → H+ + Diphosphate + dAMP in the cytoplasm. Nucleoside triphosphate pyrophosphorylase (datp) (EC 3.6.1.19), encoded by SCO3100.
- Uracil + 5-Phospho-alpha-D-ribose 1-diphosphate → Diphosphate + UMP in the cytoplasm. uracil phosphoribosyltransferase (EC 2.4.2.9), encoded by SCO1488 or SCO4041.
- ATP + UMP ⇌ ADP + UDP in the cytoplasm. UMP kinase (EC 2.7.4.14), encoded by SCO5626 or SCO1760.
- H2O + NAD+ + Xanthine → H+ + NADH + Urate in the cytoplasm. xanthine dehydrogenase (EC 1.1.1.204), encoded by (SCO4971 and SCO4972) or (SCO0690 and SCO0691).
- ATP + AMP ⇌ 2 ADP in the cytoplasm. adenylate kinase (EC 2.7.4.3), encoded by SCO4723.
- AMP + GTP → ADP + GDP in the cytoplasm. adentylate kinase (GTP, irreversible), encoded by SCO4723.
- ATP → Diphosphate + cAMP in the cytoplasm. adenylate cyclase (EC 4.6.1.1), encoded by SCO4928.
- H2O + cAMP → H+ + AMP in the cytoplasm. 3',5'-cyclic-nucleotide phosphodiesterase (EC 3.1.4.17), encoded by SCO6075.
- ATP + Adenosine → H+ + AMP + ADP in the cytoplasm. adenosine kinase (EC 2.7.1.20), encoded by SCO2158.
- H2O + ADPribose → 2 H+ + AMP + alpha-D-Ribose 5-phosphate in the cytoplasm. ADPribose diphosphatase (EC 3.6.1.13), encoded by SCO1775.
- H+ + H2O + ATP → Ammonium + ITP in the cytoplasm. ATP amine hydrolysis (spontaneous) (EC 3.5.4.17, 3.5.4.18), spontaneous (no gene).
- AMP + ITP → ADP + IDP in the cytoplasm. adentylate kinase (ITP, irreversible), encoded by SCO4723.
- ATP + IDP ⇌ ADP + ITP in the cytoplasm. nucleoside-diphosphate kinase (ATP:IDP) (EC 2.7.4.6), encoded by SCO2612.
- H2O + ITP → H+ + Phosphate + IDP in the cytoplasm. nucleoside-triphosphatase (ITP) (EC 3.6.1.15), encoded by SCO6149.
- H2O + ITP → H+ + Diphosphate + IMP in the cytoplasm. Nucleoside triphosphate pyrophosphorylase (itp) (EC 3.6.1.19), encoded by SCO2902.
- H+ + H2O + Cytosine → Ammonium + Uracil in the cytoplasm. Cytosine deaminase (EC 3.5.4.1), encoded by SCO4634.
- H+ + H2O + Cytidine → Ammonium + Uridine in the cytoplasm. cytidine deaminase (EC 3.5.4.5), encoded by SCO4889 or SCO5680.
- ATP + CMP ⇌ ADP + CDP in the cytoplasm. cytidylate kinase (CMP) (EC 2.7.4.14), encoded by SCO1760.
- ATP + CDP ⇌ ADP + CTP in the cytoplasm. nucleoside-diphosphate kinase (ATP:CDP) (EC 2.7.4.6), encoded by SCO2612.
- H+ + H2O + CTP → Ammonium + UTP in the cytoplasm. dCTP deaminase (EC 3.5.4.13), encoded by SCO3678.
- ATP + UDP ⇌ ADP + UTP in the cytoplasm. nucleoside-diphosphate kinase (ATP:UDP) (EC 2.7.4.6), encoded by SCO2612.
- H2O + UTP → H+ + Diphosphate + UMP in the cytoplasm. Nucleoside triphosphate pyrophosphorylase (utp) (EC 3.6.1.19), encoded by SCO3100.
- H2O + CTP → H+ + Phosphate + CDP in the cytoplasm. nucleoside-triphosphatase (CTP) (EC 3.6.1.15), encoded by SCO6149.
- CDP + Reduced thioredoxin → H2O + Oxidized thioredoxin + dCDP in the cytoplasm. ribonucleoside-diphosphate reductase (CDP) (EC 1.17.4.1), encoded by ((SCO5225 and SCO5226) or SCO5805) and (SCO0885 or SCO3889 or SCO5419 or SCO5438).
- ATP + dCMP ⇌ ADP + dCDP in the cytoplasm. cytidylate kinase (dCMP) (EC 2.7.4.14), encoded by SCO1760.
- ATP + dCDP ⇌ ADP + dCTP in the cytoplasm. nucleoside-diphosphate kinase (ATP:dCDP) (EC 2.7.4.6), encoded by SCO2612.
- H+ + H2O + dCTP → Ammonium + dUTP in the cytoplasm. dCTP deaminase (EC 3.5.4.13), encoded by SCO3678.
- H2O + dUTP → H+ + Diphosphate + dUMP in the cytoplasm. dUTP diphosphatase (EC 3.6.1.23), encoded by SCO5868.
- Reduced FMN + 5,10-Methylenetetrahydrofolate + dUMP → 5,6,7,8-Tetrahydrofolate + FMN + dTMP in the cytoplasm. thymidylate synthase (Flavin-dependent) (EC 2.1.1.45), encoded by SCO5743.
- ATP + dTMP ⇌ ADP + dTDP in the cytoplasm. dTMP kinase (EC 2.7.4.9), no gene assigned.
- ATP + dTDP ⇌ ADP + dTTP in the cytoplasm. nucleoside-diphosphate kinase (ATP:dTDP) (EC 2.7.4.6), encoded by SCO2612.
- H2O + dTTP → H+ + Diphosphate + dTMP in the cytoplasm. Nucleoside triphosphate pyrophosphorylase (dttp) (EC 3.6.1.19), encoded by SCO3100.
- ATP + dUDP ⇌ ADP + dUTP in the cytoplasm. nucleoside-diphosphate kinase (ATP:dUDP) (EC 2.7.4.6), encoded by SCO2612.
- H2O + dCTP → H+ + Diphosphate + dCMP in the cytoplasm. Nucleoside triphosphate pyrophosphorylase (dctp) (EC 3.6.1.19), encoded by SCO3100.
- CDP + 2 mycothiol (reduced) → H2O + mycothiol (oxidized - dimer) + dCDP in the cytoplasm. ribonucleoside-diphosphate reductase (CDP) (mycothiol) (EC 1.17.4.1), encoded by (SCO5225 and SCO5226) or SCO5805.
- H2O + CTP → H+ + Diphosphate + CMP in the cytoplasm. Nucleoside triphosphate pyrophosphorylase (ctp) (EC 3.6.1.19), encoded by SCO3100.
- H+ + H2O + Deoxyadenosine → Ammonium + Deoxyinosine in the cytoplasm. Deoxyadenosine deaminase (EC 3.5.4.4), encoded by SCO2546 or SCO4644 or SCO4901 or SCO5662 or SCO7268.
- H+ + H2O + Deoxycytidine → Ammonium + Deoxyuridine in the cytoplasm. deoxycytidine deaminase (EC 3.5.4.14), encoded by SCO4889 or SCO5680.
- ATP + Deoxyuridine → H+ + ADP + dUMP in the cytoplasm. deoxyuridine kinase (ATP:Deoxyuridine) (EC 2.7.1.21), encoded by SCO5845.
- H+ + H2O + GTP → Ammonium + XTP in the cytoplasm. GTP amine hydrolysis (spontaneous), spontaneous (no gene).
- H2O + XTP → H+ + Diphosphate + Xanthosine 5'-phosphate in the cytoplasm. Nucleoside triphosphate pyrophosphorylase (xtp) (EC 3.6.1.19), encoded by SCO2902.
- GTP → Diphosphate + 3',5'-Cyclic GMP in the cytoplasm. guanylate cyclase (EC 4.6.1.2), encoded by SCO4928.
- H2O + 3',5'-Cyclic GMP → H+ + GMP in the cytoplasm. 3',5'-cyclic-nucleotide phosphodiesterase (EC 3.1.4.17), encoded by SCO6075.
- ATP + GDP ⇌ ADP + GTP in the cytoplasm. nucleoside-diphosphate kinase (ATP:GDP) (EC 2.7.4.6), encoded by SCO2612.
- H+ + ATP + Nicotinate D-ribonucleotide → Diphosphate + Deamino-NAD+ in the cytoplasm. nicotinate-nucleotide adenylyltransferase (EC 2.7.7.18), encoded by SCO2579.
- H2O + Xanthosine 5'-phosphate → Phosphate + Xanthosine in the extracellular. 5'-nucleotidase (XMP) (EC 3.1.3.5), encoded by SCO4152.
- H2O + IMP → Inosine + Phosphate in the extracellular. 5'-nucleotidase (IMP) (EC 3.1.3.5), encoded by SCO4152.
- H2O + dIMP → Deoxyinosine + Phosphate in the extracellular. 5'-nucleotidase (dIMP) (EC 3.1.3.5), encoded by SCO4152.
- H2O + dUMP → Deoxyuridine + Phosphate in the extracellular. 5'-nucleotidase (dUMP) (EC 3.1.3.5), encoded by SCO4152.
- H2O + UMP → Phosphate + Uridine in the extracellular. 5'-nucleotidase (UMP) (EC 3.1.3.5), encoded by SCO4152.
- H2O + dCMP → Deoxycytidine + Phosphate in the extracellular. 5'-nucleotidase (dCMP) (EC 3.1.3.5), encoded by SCO4152.
- H2O + CMP → Cytidine + Phosphate in the extracellular. 5'-nucleotidase (CMP) (EC 3.1.3.5), encoded by SCO4152.
- H2O + dTMP → Phosphate + Thymidine in the extracellular. 5'-nucleotidase (dTMP) (EC 3.1.3.5), encoded by SCO4152.
- H2O + dAMP → Deoxyadenosine + Phosphate in the extracellular. 5'-nucleotidase (dAMP) (EC 3.1.3.5), encoded by SCO4152.
- H2O + AMP → Adenosine + Phosphate in the extracellular. 5'-nucleotidase (AMP) (EC 3.1.3.5), encoded by SCO4152.
- H2O + dGMP → Deoxyguanosine + Phosphate in the extracellular. 5'-nucleotidase (dGMP) (EC 3.1.3.5), encoded by SCO4152.
- H2O + GMP → Guanosine + Phosphate in the extracellular. 5'-nucleotidase (GMP) (EC 3.1.3.5), encoded by SCO4152.
- H2O + ATP → H+ + ADP + Phosphate in the cytoplasm. nucleoside-triphosphatase (ATP) (EC 3.6.1.15), encoded by SCO6149.
- H2O + GTP → H+ + Phosphate + GDP in the cytoplasm. nucleoside-triphosphatase (GTP) (EC 3.6.1.15), encoded by SCO6149.
- H2O + GTP → H+ + Diphosphate + GMP in the cytoplasm. Nucleoside triphosphate pyrophosphorylase (gtp) (EC 3.6.1.19), encoded by SCO3100.
- H2O + ATP → H+ + AMP + Diphosphate in the cytoplasm. Nucleoside triphosphate pyrophosphorylase (atp) (EC 3.6.1.19), encoded by SCO3100.
- H2O + GTP → Inorganic triphosphate + Guanosine in the cytoplasm. Nucleoside triphosphate tripolyhydrolase (EC 3.1.5.1), encoded by SCO2470.
- AMP + Inorganic triphosphate → Diphosphate + ADP in the cytoplasm. adenylate kinase (Inorganic triphosphate, irreversible) (EC 2.7.4.3), encoded by SCO4723.
- ADP + Reduced thioredoxin → H2O + Oxidized thioredoxin + dADP in the cytoplasm. ribonucleoside-diphosphate reductase (ADP) (EC 1.17.4.1), encoded by ((SCO5225 and SCO5226) or SCO5805) and (SCO0885 or SCO3889 or SCO5419 or SCO5438).
- ADP + 2 mycothiol (reduced) → H2O + mycothiol (oxidized - dimer) + dADP in the cytoplasm. ribonucleoside-diphosphate reductase (ADP) (mycothiol) (EC 1.17.4.1), encoded by (SCO5225 and SCO5226) or SCO5805.
- GDP + Reduced thioredoxin → H2O + Oxidized thioredoxin + dGDP in the cytoplasm. ribonucleoside-diphosphate reductase (GDP) (EC 1.17.4.1), encoded by ((SCO5225 and SCO5226) or SCO5805) and (SCO0885 or SCO3889 or SCO5419 or SCO5438).
- ATP + dGMP ⇌ ADP + dGDP in the cytoplasm. deoxyguanylate kinase (dGMP:ATP) (EC 2.7.4.8), encoded by SCO1479.
- ATP + dGDP ⇌ ADP + dGTP in the cytoplasm. nucleoside-diphosphate kinase (ATP:dGDP) (EC 2.7.4.6), encoded by SCO2612.
- H2O + dGTP → H+ + Diphosphate + dGMP in the cytoplasm. Nucleoside triphosphate pyrophosphorylase (dgtp) (EC 3.6.1.19), encoded by SCO3100.
- H2O + dGTP → Inorganic triphosphate + Deoxyguanosine in the cytoplasm. Nucleoside triphosphate tripolyhydrolase (EC 3.1.5.1), encoded by SCO2470.
- GDP + 2 mycothiol (reduced) → H2O + mycothiol (oxidized - dimer) + dGDP in the cytoplasm. ribonucleoside-diphosphate reductase (GDP) (mycothiol) (EC 1.17.4.1), encoded by (SCO5225 and SCO5226) or SCO5805.
- UDP + Reduced thioredoxin → H2O + Oxidized thioredoxin + dUDP in the cytoplasm. ribonucleoside-diphosphate reductase (UDP) (EC 1.17.4.1), encoded by ((SCO5225 and SCO5226) or SCO5805) and (SCO0885 or SCO3889 or SCO5419 or SCO5438).
- UDP + 2 mycothiol (reduced) → H2O + mycothiol (oxidized - dimer) + dUDP in the cytoplasm. ribonucleoside-diphosphate reductase (UDP) (mycothiol) (EC 1.17.4.1), encoded by (SCO5225 and SCO5226) or SCO5805.
- ATP + Thymidine → H+ + ADP + dTMP in the cytoplasm. thymidine kinase (ATP:thymidine) (EC 2.7.1.21), encoded by SCO5845.
- H2O + Xanthosine → D-Ribose + Xanthine in the cytoplasm. Xanthosine hydrolase (EC 3.2.2.8), encoded by SCO3779.